Purine metabolism in Streptococcus uberis
Subsystem of 1349.244 (emmamglass/Bacterial_Pathogens_GENRE_Database), a genome-scale metabolic model of Streptococcus uberis. It holds 85 reactions and 91 genes.
The model file names no subsystems; reactions are grouped by the subsystem or pathway that their identifiers have in BiGG, VMH, KEGG or MetaCyc, so a group may be only a fragment of its pathway.
The model names genes by KEGG entries, such as bvl:BF3285c1_0489. These are probably homologs, not this organism's own genes.

- APS + PPi → Sulfate + ATP in the cytosol. Sulfate Adenylyltransferase (EC 2.7.7.4), encoded by bvl:BF3285c1_0489 or rpe:RPE_1761 or cfm:BJL90_12025 or gur:Gura_3828 or fer:FNB15_04195.
- ATP + APS ⇌ 3-phosphoadenylylsulfate + ADP + H+ in the cytosol. Adenylylsulfate Kinase (EC 2.7.1.25), encoded by bvl:BF3285c1_0489 or rpe:RPE_1761 or cfm:BJL90_12025 or gur:Gura_3828 or fer:FNB15_04195.
- GDP + Phosphoenolpyruvate + H+ ⇌ Pyruvate + GTP in the cytosol. GTP:pyruvate 2-O-phosphotransferase (EC 2.7.1.40), encoded by pom:MED152_08180 or sub:SUB1000 or abi:Aboo_0946.
- dGDP + Phosphoenolpyruvate + H+ ⇌ dGTP + Pyruvate in the cytosol. dATP:pyruvate O2-phosphotransferase (EC 2.7.1.40), encoded by pom:MED152_08180 or sub:SUB1000 or abi:Aboo_0946.
- dADP + Phosphoenolpyruvate + H+ ⇌ dATP + Pyruvate in the cytosol. dATP:pyruvate 2-O-phosphotransferase (EC 2.7.1.40), encoded by pom:MED152_08180 or sub:SUB1000 or abi:Aboo_0946.
- ATP + trdrd ⇌ H2O + dATP + trdox in the cytosol. 2'-Deoxyadenosine 5'-Triphosphate:Oxydized-Thioredoxin 2'-Oxidoreductase (EC 1.17.4.2), encoded by cace:CACET_c36640.
- ATP + dADP ⇌ ADP + dATP in the cytosol. Dadp Phosphotransferase (EC 2.7.4.6), encoded by sub:SUB1084.
- GTP + trdrd ⇌ H2O + dGTP + trdox in the cytosol. 2'-Deoxyguanosine 5'-Triphosphate:Oxydized-Thioredoxin 2'-Oxidoreductase (EC 1.17.4.2), encoded by cace:CACET_c36640.
- H2O + dGTP → PPi + 2 H+ + dGMP in the cytosol. 2'-Deoxyguanosine 5'-triphosphate diphosphohydrolase (EC 3.6.1.-, 3.6.1.19), encoded by ntr:B0W44_04475 or sub:SUB0401.
- dGMP + H2O → Deoxyguanosine + Phosphate in the cytosol. 2'-Deoxyguanosine 5'-monophosphate phosphohydrolase (EC 3.1.3.5), encoded by llm:llmg_0192 or paee:R70331_06225 or siz:SI82_05515.
- ATP + H+ + dGMP ⇌ ADP + dGDP in the cytosol. Dgmp Phosphotransferase (EC 2.7.4.12, 2.7.4.8), encoded by sub:SUB1391.
- GDP + trdrd ⇌ H2O + dGDP + trdox in the cytosol. 2'-Deoxyguanosine 5'-diphosphate:oxidized-thioredoxin (EC 1.17.4.1), encoded by sub:SUB1227 or abi:Aboo_1160 or jpo:G7058_09485 or sub:SUB1225.
- ATP + dGDP ⇌ ADP + dGTP in the cytosol. Dgdp Phosphotransferase (EC 2.7.4.6), encoded by sub:SUB1084.
- ADP + trdrd ⇌ H2O + dADP + trdox in the cytosol. 2'-Deoxyadenosine 5'-diphosphate:oxidized-thioredoxin (EC 1.17.4.1), encoded by sub:SUB1227 or abi:Aboo_1160 or jpo:G7058_09485 or sub:SUB1225.
- ATP + H+ + dAMP ⇌ ADP + dADP in the cytosol. Atp:Damp Phosphotransferase (EC 2.7.4.11, 2.7.4.3), encoded by sub:SUB0089.
- PRPP + H2O + L-Glutamine → 5-Phosphoribosylamine + PPi + L-Glutamate + H+ in the cytosol. Glutamine Ribosylpyrophosphate 5-Phosphate Amidotransferase (EC 2.4.2.14), encoded by sub:SUB0027.
- ATP + Glycine + 5-Phosphoribosylamine → ADP + Phosphate + H+ + GAR in the cytosol. Phosphoribosylglycinamide Synthetase (EC 6.3.4.13), encoded by sub:SUB0053.
- 10-Formyltetrahydrofolate + GAR ⇌ H+ + Tetrahydrofolate + N-Formyl-GAR in the cytosol. Phosphoribosylglycinamide Formyltransferase (EC 2.1.2.2), encoded by sub:SUB0029.
- 10-Formyltetrahydrofolate + AICAR ⇌ FAICAR + Tetrahydrofolate in the cytosol. 10-Formyltetrahydrofolate:5'-phosphoribosyl-5-amino-4- (EC 2.1.2.3), encoded by sub:SUB0030.
- FAICAR → H2O + IMP in the cytosol. IMP 1,2-hydrolase (decyclizing) (EC 2.1.2.3, 3.5.4.10), encoded by sub:SUB0030.
- IMP + H2O + NAD ⇌ XMP + NADH + H+ in the cytosol. IMP dehydrogenase (EC 1.1.1.205), encoded by pnp:IJ22_42720 or sub:SUB1862.
- H2O + XMP → Xanthosine + Phosphate in the cytosol. Xanthosine 5'-Phosphate Phosphohydrolase (EC 3.1.3.5), encoded by llm:llmg_0192 or paee:R70331_06225 or siz:SI82_05515.
- H2O + Xanthosine ⇌ D-Ribose + XAN in the cytosol. RXN0-363 (EC 3.2.2.1, 3.2.2.8), encoded by ppe:PEPE_0161.
- XAN + Ribose 1-phosphate → Phosphate + Xanthosine in the cytosol. Xanthosine:Orthophosphate Ribosyltransferase (EC 2.4.2.-, 2.4.2.1), encoded by sub:SUB1046 or sub:SUB1047.
- PRPP + XAN → PPi + H+ + XMP in the cytosol. Xmp:Pyrophosphate Phosphoribosyltransferase (EC 2.4.2.22, 2.4.2.8), encoded by sub:SUB0866 or sub:SUB0014 or pprt:ET464_01970.
- ATP + NH3 + XMP → PPi + AMP + 3 H+ + GMP in the cytosol. Gmp Synthetase (EC 6.3.4.1, 6.3.5.2), encoded by sub:SUB0891.
- H2O + GMP ⇌ Guanosine + Phosphate in the cytosol. 5'-AMP nucleotidase (EC 3.1.3.5), encoded by llm:llmg_0192 or paee:R70331_06225 or siz:SI82_05515.
- H2O + Guanosine ⇌ Guanine + beta-D-Ribofuranose in the cytosol. Guanosine ribohydrolase (EC 3.2.2.1), encoded by ppe:PEPE_0161.
- Guanine + PRPP → GMP + PPi + H+ in the cytosol. Diphosphate 5-Phospho-Alpha-D-Ribosyltransferase (EC 2.4.2.22, 2.4.2.7, 2.4.2.8), encoded by syf:Synpcc7942_2454 or sub:SUB0866 or sub:SUB0014 or pprt:ET464_01970 or sub:SUB1128.
- ATP + H+ + GMP ⇌ ADP + GDP in the cytosol. Guanylate Kinase (EC 2.7.4.8), encoded by sub:SUB1391.
- NADPH + 2 H+ + GMP → NADP + NH3 + IMP in the cytosol. Inosine-5'-Phosphate:Nadp+ Oxidoreductase (Aminating) (EC 1.6.6.8, 1.7.1.7), encoded by sub:SUB0865.
- H2O + IMP ⇌ Inosine + Phosphate in the cytosol. 5'-AMP nucleotidase (EC 3.1.3.5, 3.1.3.99), encoded by llm:llmg_0192 or paee:R70331_06225 or siz:SI82_05515.
- H2O + Inosine ⇌ HYXN + beta-D-Ribofuranose in the cytosol. Inosinase (EC 3.2.2.1, 3.2.2.2), encoded by ppe:PEPE_0161.
- HYXN + Ribose 1-phosphate → Phosphate + Inosine in the cytosol. Inosine:Phosphate Alpha-D-Ribosyltransferase (EC 2.4.2.1, 2.4.2.15), encoded by sub:SUB1046 or sub:SUB1047.
- HYXN + deoxyribose-1-phosphate → Deoxyinosine + Phosphate in the cytosol. Deoxyinosine:orthophosphate ribosyltransferase (EC 2.4.2.1, 2.4.2.4), encoded by sub:SUB1046 or sub:SUB1047.
- PRPP + HYXN → PPi + H+ + IMP in the cytosol. Hypoxanthine Phosphoribosyltransferase (EC 2.4.2.8), encoded by sub:SUB0014.
- L-Aspartate + GTP + IMP → Adenylosuccinate + Phosphate + GDP + 2 H+ in the cytosol. ADENYLOSUCCINATE-SYNTHASE-RXN (EC 6.3.4.4), encoded by sub:SUB0152.
- Adenylosuccinate ⇌ AMP + Fumarate in the cytosol. 6-N-(1,2-dicarboxyethyl)AMP AMP-lyase (EC 4.3.2.2), encoded by sub:SUB0056.
- SAICAR ⇌ Fumarate + AICAR in the cytosol. 6-N-(1,2-Dicarboxyethyl)Amp Amp-Lyase (EC 4.3.2.2), encoded by sub:SUB0056.
- H2O + Adenosine ⇌ Adenine + beta-D-Ribofuranose in the cytosol. N-Ribosyladenine Ribohydrolase (EC 3.2.2.1, 3.2.2.7), encoded by ppe:PEPE_0161.
- Adenine + PRPP → PPi + AMP + H+ in the cytosol. ADENPRIBOSYLTRAN-RXN (EC 2.4.2.7, 2.4.2.8), encoded by syf:Synpcc7942_2454 or sub:SUB0014 or sub:SUB1128.
- Phosphate + Adenosine ⇌ Adenine + Ribose 1-phosphate in the cytosol. Purine Nucleoside Phosphorylase (EC 2.4.2.1), encoded by sub:SUB1046 or sub:SUB1047.
- Adenine + deoxyribose-1-phosphate → Phosphate + Deoxyadenosine in the cytosol. Deoxyadenosine:orthophosphate ribosyltransferase (EC 2.4.2.1), encoded by sub:SUB1046 or sub:SUB1047.
- Deoxyadenosine + ATP ⇌ dAMP + ADP + H+ in the cytosol. ATP:deoxyadenosine 5'-phosphotransferase (EC 2.7.1.76), encoded by lcr:LCRIS_01990.
- H2O + dAMP → Phosphate + Deoxyadenosine in the cytosol. 2'-Deoxyadenosine 5'-monophosphate phosphohydrolase (EC 3.1.3.5), encoded by llm:llmg_0192 or paee:R70331_06225 or siz:SI82_05515.
- H2O + AMP ⇌ alpha-D-Ribose 5-phosphate + Adenine in the cytosol. Amp Phosphoribohydrolase (EC 3.2.2.4), encoded by mvr:X781_7150.
- Guanine + Ribose 1-phosphate → Phosphate + Guanosine in the cytosol. Purine Nucleoside Phosphorylase (EC 2.4.2.1, 2.4.2.15), encoded by sub:SUB1046 or sub:SUB1047.
- deoxyribose-1-phosphate + Guanine → Phosphate + Deoxyguanosine in the cytosol. Deoxyguanosine:orthophosphate ribosyltransferase (EC 2.4.2.1, 2.4.2.4), encoded by sub:SUB1046 or sub:SUB1047.
- H2O + ATP + L-Glutamine + XMP → PPi + AMP + L-Glutamate + 3 H+ + GMP in the cytosol. GMP synthase (EC 6.3.5.2), encoded by sub:SUB0891.
- H2O + ATP + L-Glutamine + N-Formyl-GAR → ADP + Phosphate + L-Glutamate + H+ + 5'-Phosphoribosylformylglycinamidine in the cytosol. Phosphoribosylformylglycinamidine Synthase (EC 6.3.5.3), encoded by sub:SUB0026.
- 5'-Phosphoribosylformylglycinamidine + ATP ⇌ AIR + ADP + Phosphate + H+ in the cytosol. Phosphoribosylformylglycinamidine Cyclo-Ligase (EC 6.3.3.1), encoded by clt:CM240_2724 or sub:SUB0028 or bpro:PMF13cell1_05378.
- ATP + H2CO3 + AIR → 5-phosphoribosyl-5-carboxyaminoimidazole + ADP + Phosphate + 2 H+ in the cytosol. 5-Amino-1-(5-Phospho-D-Ribosyl)Imidazole:Carbon-Dioxide Ligase (Adp-Forming) (EC 6.3.4.18), encoded by sub:SUB0055.
- 5-Amino-4-imidazolecarboxyamide + PRPP → AICAR + PPi + H+ in the cytosol. 1-(5'-Phosphoribosyl)-5-Amino-4-Imidazolecarboxamide:Pyrophosphate Phosphoribosyltransferase (EC 2.4.2.7), encoded by syf:Synpcc7942_2454 or sub:SUB1128.
- ATP → cAMP + PPi + H+ in the cytosol. Adenylate Cyclase, Nucleus (EC 4.6.1.1), encoded by aba:Acid345_2395 or lfs:HFV01_24045 or arp:NIES39_E02730 or lbo:LBWT_16550 or dfl:DFE_0830 or bof:FQV39_14950 or ter:Tery_3412.
- GTP → cGMP + PPi + H+ in the cytosol. Guanylate Cyclase, Nucleus (EC 4.6.1.1, 4.6.1.2), encoded by aba:Acid345_2395 or lfs:HFV01_24045 or arp:NIES39_E02730 or lbo:LBWT_16550 or dfl:DFE_0830 or bof:FQV39_14950 or ter:Tery_3412.
- PPi → ATP in the cytosol. AMP polynucleotidylexotransferase (EC 2.7.7.19, 2.7.7.48, 2.7.7.6), encoded by sub:SUB1390 or sub:SUB0325 or sub:SUB0116 or coo:CCU_27490 or sub:SUB0094 or sub:SUB0115.
- PPi → GTP in the cytosol. Gtp:Rna Guanylyltransferase (Dna-Directed) (EC 2.7.7.48, 2.7.7.6), encoded by sub:SUB1390 or sub:SUB0325 or sub:SUB0116 or coo:CCU_27490 or sub:SUB0094 or sub:SUB0115.
- PPi → dATP in the cytosol. Deoxyadenosine 5'-Triphosphate:Dna Deoxynucleotidyltransferase (Dna-Directed) (EC 2.7.7.7), encoded by epo:Epro_0972 or sub:SUB1214 or rrs:RoseRS_1899 or sub:SUB1243 or sub:SUB1612 or aaxa:NCTC10138_00417 or sub:SUB0257 or sub:SUB0002 or rbar:AWN76_001780 or sub:SUB1002 or sub:SUB1716 or sat:SYN_00163 or sub:SUB0439.
- PPi → dGTP in the cytosol. Deoxyguanosine 5'-Triphosphate:Dna Deoxynucleotidyltransferase (Dna-Directed) (EC 2.7.7.7), encoded by epo:Epro_0972 or sub:SUB1214 or rrs:RoseRS_1899 or sub:SUB1243 or sub:SUB1612 or aaxa:NCTC10138_00417 or sub:SUB0257 or sub:SUB0002 or rbar:AWN76_001780 or sub:SUB1002 or sub:SUB1716 or sat:SYN_00163 or sub:SUB0439.
- H2O + AMP → Adenosine + Phosphate in the cytosol. 5'-Nucleotidase (EC 3.1.3.5), encoded by llm:llmg_0192 or paee:R70331_06225 or siz:SI82_05515.
- XTP + H2O → PPi + 2 H+ + XMP in the cytosol. XTP pyrophosphohydrolase (EC 3.6.1.-, 3.6.1.19, 3.6.1.66), encoded by ntr:B0W44_04475 or sub:SUB0401.
- H2O + GTP → PPi + 2 H+ + GMP in the cytosol. GTP diphosphohydrolase (diphosphate-forming) (EC 3.6.1.19, 3.6.1.8), encoded by ntr:B0W44_04475 or sub:SUB0401.
- ATP + AMP + H+ ⇌ 2 ADP in the cytosol. Adenylokinase (EC 2.7.4.3), encoded by sub:SUB0089.
- 2',3'-Cyclic GMP + H2O ⇌ Gp + H+ in the cytosol. 2',3'-Cyclic GMP 3'-nucleotidohydrolase (EC 3.1.4.16), encoded by plw:D5F53_15210 or sub:SUB0241.
- H2O + Gp → Phosphate + Guanosine in the cytosol. 3'-nucleotidase (GMP) (EC 3.1.3.6), encoded by plw:D5F53_15210 or sub:SUB0241.
- 2',3'-Cyclic AMP + H2O ⇌ 3'-AMP + H+ in the cytosol. 2',3'-Cyclic AMP 3'-nucleotidohydrolase (EC 3.1.4.16), encoded by plw:D5F53_15210 or sub:SUB0241.
- H2O + 3'-AMP → Phosphate + Adenosine in the cytosol. 3'-Adenosine monophosphate phosphohydrolase (EC 3.1.3.6), encoded by plw:D5F53_15210 or sub:SUB0241.
- ATP + GTP ⇌ Guanosine 5'-triphosphate,3'-diphosphate + AMP + 2 H+ in the cytosol. Gtp Diphosphokinase (EC 2.7.6.5), encoded by sub:SUB0852 or sub:SUB0242.
- H2O + Guanosine 5'-triphosphate,3'-diphosphate → Guanosine 3',5'-bis(diphosphate) + Phosphate + H+ in the cytosol. Guanosine-5'-Triphosphate,3'-Diphosphate Pyrophosphatase (EC 3.6.1.11, 3.6.1.40), encoded by tav:G4V39_10830 or sub:SUB0263.
- H2O + Guanosine 3',5'-bis(diphosphate) → PPi + GDP in the cytosol. Guanosine-3',5'-bis(diphosphate) 3'-pyrophosphohydrolase (EC 3.1.7.2), encoded by sub:SUB0242.
- H2O + ATP → ADP + Phosphate + H+ in the cytosol. 3.6.4.9-RXN (EC 3.6.1.15, 3.6.1.3, 3.6.1.5), encoded by asan:AWM72_03570 or saf:SULAZ_1426 or emar:D1013_17920 or ssu:SSU05_0222 or sub:SUB1463.
- ATP + APS → AppppA + Sulfate + H+ in the cytosol. APS:ATP adenylyltransferase (EC 2.7.7.53), encoded by mmal:CKJ54_13250.
- ATP + ADP → Phosphate + H+ + AppppA in the cytosol. ADP:ATP adenylyltransferase (EC 2.7.7.53), encoded by mmal:CKJ54_13250.
- Phosphate → GDP in the cytosol. Polyribonucleotide:Phosphate Guanylyltransferase (EC 2.7.7.8), encoded by sdq:SDSE167_0266 or sub:SUB0267.
- Phosphate → ADP in the cytosol. Polyribonucleotide:Phosphate Adenylyltransferase (EC 2.7.7.8), encoded by sdq:SDSE167_0266 or sub:SUB0267.
- ATP + IDP ⇌ ADP + ITP in the cytosol. ATP:IDP phosphotransferase (EC 2.7.4.6), encoded by sub:SUB1084.
- H2O + ITP → PPi + 2 H+ + IMP in the cytosol. Inosine 5'-triphosphate pyrophosphohydrolase (EC 3.6.1.-, 3.6.1.19, 3.6.1.8), encoded by ntr:B0W44_04475 or sub:SUB0401.
- →. ATP:ADP phosphatransferase, encoded by sub:SUB1084. Closed in the default model.
- ATP + GDP ⇌ ADP + GTP in the cytosol. Gdp Phosphotransferase (EC 2.7.4.6), encoded by sub:SUB1084.
- dIDP + ATP ⇌ dITP + ADP in the cytosol. Atp:Didp Phosphotransferase (EC 2.7.4.6), encoded by sub:SUB1084.
- dITP + H2O → dIMP + PPi + 2 H+ in the cytosol. 2'-Deoxyinosine-5'-triphosphate pyrophosphohydrolase (EC 3.6.1.-, 3.6.1.19), encoded by ntr:B0W44_04475 or sub:SUB0401.
- 5'-Phosphoribosyl-4-carboxy-5-aminoimidazole + ATP + L-Aspartate → SAICAR + ADP + Phosphate + 2 H+ in the cytosol. Phosphoribosylaminoimidazole-Succinocarboxamide Synthetase (EC 6.3.2.6), encoded by sub:SUB0025.
- ADP + 2 H+ + Carbamoylphosphate → ATP + CO2 + NH3 in the cytosol. ATP:carbamate phosphotransferase (EC 2.7.2.2), encoded by sub:SUB1324.
- 5'-Phosphoribosyl-4-carboxy-5-aminoimidazole → 5-phosphoribosyl-5-carboxyaminoimidazole + H+ in the cytosol. 5-carboxyamino-1-(5-phospho-D-ribosyl)imidazole carboxymutase (EC 5.4.99.18), encoded by sub:SUB0054.
- ADPribose + H2O → AMP + 2 H+ + ribose-5-phosphate in the cytosol. Adp-Ribose Pyrophosphatase (EC 3.6.1.-, 3.6.1.13, 3.6.1.21), encoded by rpc:RPC_3722 or sub:SUB0469.

Genes: bvl:BF3285c1_0489, rpe:RPE_1761, cfm:BJL90_12025, gur:Gura_3828, fer:FNB15_04195, pom:MED152_08180, sub:SUB1000, abi:Aboo_0946, sub:SUB0027, lcr:LCRIS_01990, syf:Synpcc7942_2454, sub:SUB0014, sub:SUB1128, sub:SUB0866, pprt:ET464_01970, pnp:IJ22_42720, sub:SUB1862, aba:Acid345_2395, lfs:HFV01_24045, arp:NIES39_E02730, lbo:LBWT_16550, dfl:DFE_0830, bof:FQV39_14950, ter:Tery_3412, sub:SUB1390, sub:SUB0325, sub:SUB0116, coo:CCU_27490, sub:SUB0094, sub:SUB0115, clt:CM240_2724, sub:SUB0028, bpro:PMF13cell1_05378, epo:Epro_0972, sub:SUB1214, rrs:RoseRS_1899, sub:SUB1243, sub:SUB1612, aaxa:NCTC10138_00417, sub:SUB0257, sub:SUB0002, rbar:AWN76_001780, sub:SUB1002, sub:SUB1716, sat:SYN_00163, sub:SUB0439, llm:llmg_0192, paee:R70331_06225, siz:SI82_05515, sub:SUB1391, cace:CACET_c36640, sub:SUB1046, sub:SUB1047, ntr:B0W44_04475, sub:SUB0401, sub:SUB0089, sub:SUB1227, abi:Aboo_1160, jpo:G7058_09485, sub:SUB1225, plw:D5F53_15210, sub:SUB0241, sub:SUB0152, sub:SUB0852, sub:SUB0242, ppe:PEPE_0161, asan:AWM72_03570, saf:SULAZ_1426, emar:D1013_17920, ssu:SSU05_0222, sub:SUB1463, tav:G4V39_10830, sub:SUB0263, mmal:CKJ54_13250, sub:SUB0029, sub:SUB0026, sub:SUB0891, sdq:SDSE167_0266, sub:SUB0267, sub:SUB0865, sub:SUB1084, sub:SUB0025, sub:SUB0056, sub:SUB1324, sub:SUB0054, mvr:X781_7150, rpc:RPC_3722, sub:SUB0469, sub:SUB0030, sub:SUB0053, sub:SUB0055